Path2Models BMID000000142330: Tropane, piperidine and pyridine alkaloid biosynthesis
Organism: Bacillus thuringiensis MC28
2 reactions and 3 genes.
The model assigns no subsystems; reactions are grouped by the KEGG pathway of their KEGG reaction, so a group may be only a fragment of its pathway. Arrows are two-way because the pipeline did not curate directions.

reaction | equation | compartment | EC | gene rule | PMID
MNXR32168_i: L-Phenylalanine:2-oxoglutarate aminotransferase | 2-oxoglutarate + L-phenylalanine ⇌ keto-phenylpyruvate + L-glutamate | intracellular | 2.6.1.1, 2.6.1.24, 2.6.1.42, 2.6.1.5, 2.6.1.57, 2.6.1.58, 2.6.1.60, 2.6.1.7, 2.6.1.9 | MC28_0752 or MC28_2141 or MC28_0779 | -
MNXR8072_i: L-phenylalanine:pyruvate aminotransferase | pyruvate + L-phenylalanine ⇌ keto-phenylpyruvate + L-alanine zwitterion | intracellular | 2.6.1.58 | MC28_0752 or MC28_0779 or MC28_2141 | -